One subsystem of Rhodosporidium toruloides-GEM_v1.3.0 (ranaabarghout/kinGEMs), a genome-scale metabolic model of Rhodotorula toruloides NP11: 26 reactions and 15 genes.
The model file names no subsystems; reactions are grouped by the subsystem or pathway that their identifiers have in BiGG, VMH, KEGG or MetaCyc, so a group may be only a fragment of its pathway.

1. 5'-nucleotidase (CMP), EC 3.1.3.-
   CMP + H2O -> cytidine + phosphate  (cytoplasm)
   Genes: RHTO_07849
   Note: Included by getModelFromHomology

2. 5'-nucleotidase (UMP), EC 3.1.3.-
   H2O + UMP -> phosphate + uridine  (cytoplasm)
   Genes: RHTO_07849
   Note: Included by getModelFromHomology

3. uridine hydrolase, EC 3.2.2.3
   H2O + uridine -> D-ribose + uracil  (cytoplasm)
   Genes: RHTO_04784
   Note: Identified from homology to Yarrowia lipolytica

4. NAD diphosphatase, EC 3.6.1.22
   H2O + NAD -> AMP + 2 H+ + NMN  (peroxisome)
   Genes: RHTO_04835
   Note: Included by getModelFromHomology

5. NAD kinase, EC 2.7.1.23, 2.7.1.86
   ATP + NAD -> ADP + H+ + NADP(+)  (cytoplasm)
   Genes: RHTO_06947
   Note: Included by getModelFromHomology

6. succinate-semialdehyde dehydrogenase (NADP), EC 1.2.1.16
   H2O + NADP(+) + succinic semialdehyde -> 2 H+ + NADPH + succinate  (cytoplasm)
   Genes: RHTO_02062
   Note: Included by getModelFromHomology

7. NAD kinase, EC 2.7.1.23, 2.7.1.86
   ATP + NAD -> ADP + H+ + NADP(+)  (mitochondrion)
   Genes: RHTO_06947
   Note: Included by getModelFromHomology

8. NAD nucleosidase nuclear, EC 3.5.1.-
   H2O + NAD -> ADP-ribose + H+ + nicotinamide  (nucleus)
   Genes: RHTO_00803 or RHTO_05957
   Note: Included by getModelFromHomology

9. NAD synthase, EC 6.3.5.1
   ATP + deamido-NAD(+) + H2O + L-glutamine -> AMP + diphosphate + H+ + L-glutamate + NAD  (nucleus)
   Genes: RHTO_04235
   Note: Included by getModelFromHomology

10. NADH kinase, EC 2.7.1.23, 2.7.1.86
   ATP + NADH -> ADP + H+ + NADPH  (cytoplasm)
   Genes: RHTO_06947
   Note: Included by getModelFromHomology

11. NADH kinase mitochondrial, EC 2.7.1.23, 2.7.1.86
   ATP + NADH -> ADP + H+ + NADPH  (mitochondrion)
   Genes: RHTO_06947
   Note: Included by getModelFromHomology

12. NAPRtase, EC 6.3.4.21
   H+ + nicotinate + PRPP -> diphosphate + nicotinic acid D-ribonucleotide  (mitochondrion)
   Genes: RHTO_06843
   Note: Included by getModelFromHomology

13. nicotinamide-nucleotide adenylyltransferase, EC 2.7.7.1, 2.7.7.18
   ATP + H+ + NMN -> diphosphate + NAD  (nucleus)
   Genes: RHTO_06715
   Note: Included by getModelFromHomology

14. nicotinate-nucleotide diphosphorylase (carboxylating), EC 2.4.2.19
   2 H+ + PRPP + quinolinate -> CO2 + diphosphate + nicotinic acid D-ribonucleotide  (cytoplasm)
   Genes: RHTO_06810
   Note: Included by getModelFromHomology

15. nicotinate-nucleotide adenylyltransferase, EC 2.7.7.1, 2.7.7.18
   ATP + H+ + nicotinic acid D-ribonucleotide -> deamido-NAD(+) + diphosphate  (cytoplasm)
   Genes: RHTO_06715
   Note: Included by getModelFromHomology

16. NAD synthase, EC 6.3.5.1
   ATP + deamido-NAD(+) + H2O + L-glutamine -> AMP + diphosphate + H+ + L-glutamate + NAD  (cytoplasm)
   Genes: RHTO_04235
   Note: Included by getModelFromHomology

17. nicotinate-nucleotide diphosphorylase (carboxylating), EC 2.4.2.19
   2 H+ + PRPP + quinolinate -> CO2 + diphosphate + nicotinic acid D-ribonucleotide  (mitochondrion)
   Genes: RHTO_06810
   Note: Included by getModelFromHomology

18. purine-nucleoside phosphorylase, EC 2.4.2.1, 2.4.2.28, 3.2.2.3
   nicotinamide ribose + phosphate -> alpha-D-ribose 1-phosphate(2-) + H+ + nicotinamide  (cytoplasm)
   Genes: RHTO_04784 and RHTO_05934 and RHTO_05997
   Note: Identified from homology to Yarrowia lipolytica

19. nicotinamidase, EC 3.5.1.19
   H2O + nicotinamide -> ammonium + nicotinate  (cytoplasm)
   Genes: RHTO_01315
   Note: Included by getModelFromHomology

20. NAPRtase, EC 6.3.4.21
   H+ + nicotinate + PRPP -> diphosphate + nicotinic acid D-ribonucleotide  (cytoplasm)
   Genes: RHTO_06843
   Note: Included by getModelFromHomology

21. guanosine phosphorylase, EC 2.4.2.1
   guanosine + phosphate -> alpha-D-ribose 1-phosphate(2-) + guanine  (cytoplasm)
   Genes: RHTO_05997
   Note: Included by getModelFromHomology

22. guanosine phosphorylase, EC 2.4.2.1
   guanosine + phosphate -> alpha-D-ribose 1-phosphate(2-) + guanine  (mitochondrion)
   Genes: RHTO_05997
   Note: Included by getModelFromHomology

23. inosine phosphorylase, EC 2.4.2.1
   inosine + phosphate -> alpha-D-ribose 1-phosphate(2-) + hypoxanthine  (cytoplasm)
   Genes: RHTO_05997
   Note: Included by getModelFromHomology

24. ribosylnicotinamide kinase, EC 2.7.1.173, 2.7.1.22
   ATP + nicotinamide ribose -> ADP + H+ + NMN  (cytoplasm)
   Genes: RHTO_08012
   Note: Included by getModelFromHomology

25. nicotinamide-nucleotide adenylyltransferase, EC 2.7.7.1, 2.7.7.18
   ATP + H+ + NMN -> diphosphate + NAD  (cytoplasm)
   Genes: RHTO_06715
   Note: Included by getModelFromHomology

26. purine-nucleoside phosphorylase (nicotinate), EC 2.4.2.1
   nicotinate D-ribonucleoside + phosphate -> alpha-D-ribose 1-phosphate(2-) + H+ + nicotinate  (cytoplasm)
   Genes: RHTO_05997
   Note: Included by getModelFromHomology

Subsystem: Nicotinate and nicotinamide metabolism